AGORA2 Clostridium massilioamazoniensis ND2: genome-scale metabolic model of Clostridium massilioamazoniensis ND2 (version 2.01)
AGORA2 reconstructs the metabolism of human-associated microbes: drafts from KBase/ModelSEED refined with the DEMETER pipeline (Heinken et al. 2023, PMID 36658342).

The model has 1107 reactions, 1030 metabolites and 680 genes. Metabolites by compartment: cytosol 916, extracellular space 114.

Subsystems (reactions, genes):
- Glycerophospholipid metabolism: 182, 20
- Exchange/demand reaction: 124, 111
- Transport, extracellular: 121, 115
- Fatty acid synthesis: 86, 6
- Cell wall biosynthesis: 49, 17
- Nucleotide interconversion: 44, 27
- Glycolysis/gluconeogenesis: 29, 33
- Valine, leucine, and isoleucine metabolism: 25, 14
- Vitamin B12 metabolism: 23, 12
- Pyrimidine synthesis: 23, 21
- Folate metabolism: 22, 17
- Arginine and proline metabolism: 19, 31
- Peptide metabolism: 18, 5
- Pyruvate metabolism: 16, 17
- Methionine and cysteine metabolism: 16, 16
- NAD metabolism: 15, 13
- Aminosugar metabolism: 14, 17
- Terpenoid backbone biosynthesis: 14, 9
- Pyrimidine catabolism: 14, 7
- Glycine, serine, alanine, and threonine metabolism: 13, 15
- Pentose phosphate pathway: 13, 15
- Ubiquinone and other terpenoid-quinone biosynthesis: 12, 0
- Histidine metabolism: 12, 15
- Purine synthesis: 11, 10
- Starch and sucrose metabolism: 11, 6
- Purine catabolism: 10, 14
- CoA synthesis: 10, 8
- Reactions with no subsystem: 10, 18
- Citric acid cycle: 9, 5
- Phenylalanine metabolism: 9, 9
- Fatty acid oxidation: 8, 4
- Alanine and aspartate metabolism: 8, 11
- Pentose and glucuronate interconversions: 7, 5
- Urea cycle: 7, 7
- Vitamin B6 metabolism: 6, 5
- Glutamate metabolism: 6, 7
- Thiamine metabolism: 6, 9
- Nitrogen metabolism: 5, 4
- Heme synthesis: 5, 5
- Lysine metabolism: 5, 4
- Fructose and mannose metabolism: 5, 6
- Beta-alanine metabolism: 4, 2
- Tryptophan metabolism: 4, 2
- Nucleotide salvage pathway: 4, 5
- Glutathione metabolism: 4, 7
- Cholesterol metabolism: 4, 3
- Vitamin B2 metabolism: 4, 4
- Butanoate metabolism: 3, 3
- Tetrahydrobiopterin metabolism: 3, 4
- Others: 3, 3
- Glyoxylate and dicarboxylate metabolism: 3, 5
- Propanoate metabolism: 3, 3
- Tyrosine metabolism: 3, 7
- ROS detoxification: 3, 4
- Unassigned: 3, 2
- Aminobenzoate degradation: 2, 2
- Sulfur metabolism: 2, 3
- Nucleotide sugar metabolism: 2, 2
- Galactose metabolism: 2, 4
- tRNA Charging: 2, 2
- Biotin metabolism: 1, 3
- Benzoate degradation: 1, 1
- Miscellaneous: 1, 3
- Biosynthesis of siderophore group nonribosomal peptides: 1, 1
- Oxidative phosphorylation: 1, 1
- Selenoamino acid metabolism: 1, 1
- Lipopolysaccharide biosynthesis: 1, 1